Cationic antimicrobial peptide (CAMP) resistance - Flavobacterium psychrophilum FPG101
KEGG pathway fpy01503
Organism: Flavobacterium psychrophilum FPG101 (Prokaryotes > Bacteria > Bacteroidota > Flavobacterium)
Projected from a reference pathway through KEGG orthologs, so not all of it need apply to this organism.
Class: Human Diseases > Drug resistance: antimicrobial

Cationic antimicrobial peptides (CAMPs) play an important role in host defense against microbial infection and are key components of the innate immune response. These are found among all classes of life ranging from prokaryotes to humans. In addition to the natural peptides, thousands of synthetic variants have been produced. CAMPs weaken the integrity of the bacterial inner and outer membranes and subsequently kill bacterial cells. On the other hand, bacteria have developed a number of mechanisms against CAMPs. These resistance mechanisms include decreased affinity to CAMPs by substitution of anionic cell surface constituents with cationic molecules; biosynthesis and crosslinking of cell envelope components; external trapping mechanisms that bind or neutralize the CAMPs by direct secretion of proteins, or the release of CAMPs binding molecules from the host cell surface; membrane efflux pumps; and production of peptidases.

## Interactions and regulation (reference wiring, genes placed by orthology)
* FPG101_04865 [acrA]/FPG101_06560 [acrA] binds FPG101_04870 [acrB]/FPG101_06565 [acrB].
* The complex of FPG101_04865 [acrA]/FPG101_06560 [acrA] + FPG101_04870 [acrB]/FPG101_06565 [acrB] binds FPG101_03225 [tolC] group (FPG101_03225 [tolC], FPG101_04860 [tolC], FPG101_09105 [tolC], FPG101_12690 [tolC]).
* FPG101_06790 [lpxA] activates KDO2-lipid A.

## Genes
* FPG101_02200: N-acetylmuramoyl-L-alanine amidase AmiC [K01448; EC 3.5.1.28]
* FPG101_07785: N-acetylmuramoyl-L-alanine amidase [K01448; EC 3.5.1.28]
* FPG101_04320: peptidylprolyl isomerase [K03767; EC 5.2.1.8]
* FPG101_04405: peptidylprolyl isomerase [K03767; EC 5.2.1.8]
* FPG101_04865: RND transporter [K03585]
* FPG101_06560: hemolysin D [K03585]
* FPG101_04870: multidrug transporter AcrB [K18138]
* FPG101_06565: multidrug transporter AcrB [K18138]
* FPG101_03225: transporter [K12340]
* FPG101_04860: transporter [K12340]
* FPG101_09105: transporter [K12340]
* FPG101_12690: transporter [K12340]
* FPG101_06790: acyl-ACP--UDP-N-acetylglucosamine O-acyltransferase [K00677; EC 2.3.1.129]
